One subsystem of AGORA2 Enterococcus faecium LCT EF128, a genome-scale metabolic model of Enterococcus faecium LCT EF128, version 2.01: 9 reactions and 3 genes.

1. adenosylcobinamide amidohydrolase, EC 3.5.1.90
   adenosyl-cobyric acid + 1-Aminopropan-2-ol ⇌ Adenosyl cobinamide + H2O  (cytosol)
   Genes: WP_002318569.1

2. Adenosyl cobinamide kinase, EC 2.7.1.156
   Adenosyl cobinamide + ATP → Adenosyl cobinamide phosphate + ADP + H+  (cytosol)
   Genes: Y7G_RS0110490

3. Adenosyl cobinamide phosphate guanyltransferase, EC 2.7.1.156
   Adenosyl cobinamide phosphate + GTP + H+ → Adenosine-GDP-cobinamide + Diphosphate  (cytosol)

4. Adenosylcobalamin 5-phosphate synthase, EC 3.1.3.73
   Adenosine-GDP-cobinamide + N1-(alpha-D-ribosyl)-5,6-dimethylbenzimidazole → Adenosylcobalamin + GMP + H+  (cytosol)

5. Adenosyl cobinamide kinase (GTP), EC 2.7.1.156
   Adenosyl cobinamide + GTP → Adenosyl cobinamide phosphate + GDP + H+  (cytosol)
   Genes: Y7G_RS0110490

6. Cobinamide adenyltransferase, EC 2.5.1.17
   ATP + Cobinamide + H+ ⇌ Adenosyl cobinamide + triphosphate(5-)  (cytosol)

7. Oxygen Independent coproporphyrinogen-III oxidase, EC 1.3.99.22
   2 S-Adenosyl-L-methionine + Coproporphyrinogen III → 2 CO2 + 2 5-Deoxyadenosine + 2 L-methionine + Protoporphyrinogen IX  (cytosol)

8. cob(I)yrinic acid a,c-diamide adenosyltransferase, EC 2.5.1.17
   ATP + Cob(I)yrinate a,c diamide + H+ → Adenosyl cobyrinate diamide + triphosphate(5-)  (cytosol)
   Genes: 1178528.3.2517_31.peg

9. alpha-ribazole 5-phosphate phosphatase, EC 3.1.3.-
   N1-(5-Phospho-alpha-D-ribosyl)-5,6-dimethylbenzimidazole + H2O → phosphate + N1-(alpha-D-ribosyl)-5,6-dimethylbenzimidazole  (cytosol)

Genes: WP_002318569.1, Y7G_RS0110490, 1178528.3.2517_31.peg

Subsystem: Vitamin B12 metabolism